Methylglyoxal Metabolism in Homo sapiens
Subsystem of RECON1 (escher/escher.github.io), a genome-scale metabolic model of Homo sapiens. It holds 6 reactions and 7 genes.
The model file names no subsystems; reactions are grouped by the subsystem or pathway that their identifiers have in BiGG, VMH, KEGG or MetaCyc, so a group may be only a fragment of its pathway.

1. Aminoacetone:oxygen oxidoreductase(deaminating)(flavin-containing), EC 1.4.3.21, 1.4.3.4, 1.4.3.6
   O2 + H2O + Aminoacetone -> Hydrogen peroxide + Methylglyoxal + Ammonium  (cytosol)
   Genes: AOC3

2. aldose reductase (methylglyoxal), EC 1.1.1, 1.1.1.-
   Nicotinamide adenine dinucleotide phosphate - reduced + h(c) + Methylglyoxal -> Nicotinamide adenine dinucleotide phosphate + Acetol  (cytosol)
   Genes: AKR7A2 or AKR1B1 or AKR1A1 or AKR1A1

3. D-Lactaldehyde:NAD+ 1-oxidoreductase, EC 1.1.1.78, 1.1.1.79
   Nicotinamide adenine dinucleotide - reduced + Methylglyoxal + h(c) -> Nicotinamide adenine dinucleotide + D-Lactaldehyde  (cytosol)
   Genes: AKR7A2

4. lactoylglutathione lyase, EC 4.4.1.5
   Reduced glutathione + Methylglyoxal -> (R)-S-Lactoylglutathione  (cytosol)
   Genes: GLO1

5. hydroxyacylglutathione hydrolase, EC 3.1.2.6
   H2O + (R)-S-Lactoylglutathione -> D-Lactate + Reduced glutathione + h(c)  (cytosol)
   Genes: HAGH or HAGHL or HAGHL

6. methylglyoxal synthase, EC 4.2.3.3
   Dihydroxyacetone phosphate -> Phosphate + Methylglyoxal  (cytosol)

Genes: AOC3, AKR7A2, AKR1B1, AKR1A1, HAGH, HAGHL, GLO1